Metabolic pathways - Pogoniulus pusillus (red-fronted tinkerbird) (part 2 of 12)
KEGG pathway ppus01100
Organism: Pogoniulus pusillus (red-fronted tinkerbird) (Eukaryotes > Animals > Birds > other Telluraves)
The steps and any description are KEGG's general ones. This genome's genes are matched to them by orthology.
Only part of this genome's gene assignments is listed here.

[Citrate cycle (TCA cycle, Krebs cycle) (module M00009, complete in this genome)]
10) (S)-Malate <=> Oxaloacetate. (S)-Malate + NAD+ <=> Oxaloacetate + NADH + H+ (R00342, EC 1.1.1.37). Catalysed by malate dehydrogenase: MDH1 (135176877); malate dehydrogenase: MDH2 (135187441).

[Pentose phosphate pathway (Pentose phosphate cycle) (module M00004, complete in this genome)]
1) beta-D-Glucose 6-phosphate <=> D-Glucono-1,5-lactone 6-phosphate. beta-D-Glucose 6-phosphate + NADP+ <=> D-Glucono-1,5-lactone 6-phosphate + NADPH + H+ (R02736, EC 1.1.1.363, 1.1.1.49). Catalysed by hexose-6-phosphate dehydrogenase: H6PD (135190511).
2) D-Glucono-1,5-lactone 6-phosphate <=> 6-Phospho-D-gluconate. D-Glucono-1,5-lactone 6-phosphate + H2O <=> 6-Phospho-D-gluconate (R02035, EC 3.1.1.31). Catalysed by hexose-6-phosphate dehydrogenase: H6PD.
3) 6-Phospho-D-gluconate <=> D-Ribulose 5-phosphate. 6-Phospho-D-gluconate + NADP+ <=> D-Ribulose 5-phosphate + CO2 + NADPH + H+ (R01528, EC 1.1.1.44). Catalysed by 6-phosphogluconate dehydrogenase: PGD (135190674). Alternatively: 6-Phospho-D-gluconate + NAD+ <=> D-Ribulose 5-phosphate + CO2 + NADH + H+ (R10221, EC 1.1.1.343). Catalysed by 6-phosphogluconate dehydrogenase: PGD.
4) D-Ribulose 5-phosphate <=> D-Xylulose 5-phosphate (R01529, EC 5.1.3.1). Catalysed by ribulose-phosphate 3-epimerase: RPE (135186278).
5) From the product of step 3: D-Ribulose 5-phosphate <=> D-Ribose 5-phosphate. D-Ribose 5-phosphate <=> D-Ribulose 5-phosphate (R01056, EC 5.3.1.6). Catalysed by ribose 5-phosphate isomerase A: RPIA (135179639).
6) D-Ribose 5-phosphate + D-Xylulose 5-phosphate <=> Sedoheptulose 7-phosphate + D-Glyceraldehyde 3-phosphate. Sedoheptulose 7-phosphate + D-Glyceraldehyde 3-phosphate <=> D-Ribose 5-phosphate + D-Xylulose 5-phosphate (R01641, EC 2.2.1.1). Catalysed by transketolase: TKT (135182503).
7) Sedoheptulose 7-phosphate + D-Glyceraldehyde 3-phosphate <=> D-Erythrose 4-phosphate + D-Fructose 6-phosphate (R08575, EC 2.2.1.2). Catalysed by transaldolase: TALDO1 (135185981).
8) D-Erythrose 4-phosphate + D-Xylulose 5-phosphate <=> D-Fructose 6-phosphate + D-Glyceraldehyde 3-phosphate. D-Fructose 6-phosphate + D-Glyceraldehyde 3-phosphate <=> D-Erythrose 4-phosphate + D-Xylulose 5-phosphate (R01067, EC 2.2.1.1). Catalysed by transketolase: TKT.
9) D-Fructose 6-phosphate <=> alpha-D-Glucose 6-phosphate. alpha-D-Glucose 6-phosphate <=> D-Fructose 6-phosphate (R13199, EC 5.3.1.9). Catalysed by glucose-6-phosphate isomerase: GPI (135184291).
10) alpha-D-Glucose 6-phosphate <=> beta-D-Glucose 6-phosphate (R02739, EC 5.3.1.9). Catalysed by glucose-6-phosphate isomerase: GPI.

[Glycolysis (Embden-Meyerhof pathway), glucose => pyruvate (module M00001, complete in this genome)]
1) alpha-D-Glucose <=> alpha-D-Glucose 6-phosphate. ATP + alpha-D-Glucose <=> ADP + alpha-D-Glucose 6-phosphate (R01786, EC 2.7.1.1, 2.7.1.2). Catalysed by hexokinase: HK1 (135176227); glucokinase: GCK (135174067). Alternatively: alpha-D-Glucose + ADP <=> alpha-D-Glucose 6-phosphate + AMP (R09085, EC 2.7.1.147). Catalysed by ADP-dependent glucokinase: ADPGK (135182782).
2) alpha-D-Glucose 6-phosphate <=> D-Fructose 6-phosphate. Reaction R13199 (GPI), as in step 9 of module M00004.
3) D-Fructose 6-phosphate <=> D-Fructose 1,6-bisphosphate. ATP + D-Fructose 6-phosphate <=> ADP + D-Fructose 1,6-bisphosphate (R00756, EC 2.7.1.11). Catalysed by 6-phosphofructokinase 1: PFKM (135173916), PFKL (135180477), PFKP (135185652).
4) D-Fructose 1,6-bisphosphate <=> Glycerone phosphate + D-Glyceraldehyde 3-phosphate (R01068, EC 4.1.2.13). Catalysed by fructose-bisphosphate aldolase, class I: 135174015, ALDOC (135187455), ALDOB (135193036).
5) Glycerone phosphate <=> D-Glyceraldehyde 3-phosphate. D-Glyceraldehyde 3-phosphate <=> Glycerone phosphate (R01015, EC 5.3.1.1). Catalysed by triosephosphate isomerase (TIM): TPI1 (135182091).
6) D-Glyceraldehyde 3-phosphate <=> 3-Phospho-D-glyceroyl phosphate. D-Glyceraldehyde 3-phosphate + Orthophosphate + NAD+ <=> 3-Phospho-D-glyceroyl phosphate + NADH + H+ (R01061, EC 1.2.1.12). Catalysed by glyceraldehyde 3-phosphate dehydrogenase (phosphorylating): GAPDH (135182106).
7) 3-Phospho-D-glyceroyl phosphate <=> 3-Phospho-D-glycerate. ATP + 3-Phospho-D-glycerate <=> ADP + 3-Phospho-D-glyceroyl phosphate (R01512, EC 2.7.2.3). Catalysed by phosphoglycerate kinase: PGK1 (135183986).
8) 3-Phospho-D-glycerate <=> 2-Phospho-D-glycerate. 2-Phospho-D-glycerate <=> 3-Phospho-D-glycerate (R01518, EC 5.4.2.11). Catalysed by 2,3-bisphosphoglycerate-dependent phosphoglycerate mutase: PGAM1 (135176016); bisphosphoglycerate/phosphoglycerate mutase: BPGM (135182048).
9) 2-Phospho-D-glycerate <=> Phosphoenolpyruvate. 2-Phospho-D-glycerate <=> Phosphoenolpyruvate + H2O (R00658, EC 4.2.1.11). Catalysed by enolase 1/2/3: ENO2 (135182087), ENO1 (135190453); enolase 4: ENO4 (135175896).
10) Phosphoenolpyruvate <=> Pyruvate. ATP + Pyruvate <=> ADP + Phosphoenolpyruvate (R00200, EC 2.7.1.40). Catalysed by pyruvate kinase: PKM (135182776).

[N-glycan biosynthesis, complex type (module M00075, complete in this genome)]
1) (GlcNAc)3 (Man)5 (Asn)1 <=> (GlcNAc)3 (Man)3 (Asn)1. G00013 + 2 H2O <=> G00014 + 2 alpha-D-Mannose (R05984, EC 3.2.1.114). Catalysed by alpha-mannosidase II: MAN2A1 (135173199), MAN2A2 (135183035).
2) (GlcNAc)3 (Man)3 (Asn)1 <=> (GlcNAc)4 (Man)3 (Asn)1. UDP-N-acetyl-D-glucosamine + G00014 <=> UDP + G00015 (R05985, EC 2.4.1.143). Catalysed by alpha-1,6-mannosyl-glycoprotein beta-1,2-N-acetylglucosaminyltransferase: MGAT2 (135175029).
3) (GlcNAc)4 (Man)3 (Asn)1 <=> (GlcNAc)5 (Man)3 (Asn)1. UDP-N-acetyl-D-glucosamine + G00015 <=> UDP + G00019 (R05986, EC 2.4.1.144). Catalysed by beta-1,4-mannosyl-glycoprotein beta-1,4-N-acetylglucosaminyltransferase: MGAT3 (135181816).
4) From the product of step 2: (GlcNAc)4 (Man)3 (Asn)1 <=> (GlcNAc)5 (Man)3 (Asn)1. UDP-N-acetyl-D-glucosamine + G00015 <=> UDP + G00020 (R05987, EC 2.4.1.145). Catalysed by alpha-1,3-mannosylglycoprotein beta-1,4-N-acetylglucosaminyltransferase A/B: MGAT4A (135175436), MGAT4D (135178575), MGAT4B (135185384).
5) (GlcNAc)5 (Man)3 (Asn)1 <=> (GlcNAc)6 (Man)3 (Asn)1. UDP-N-acetyl-D-glucosamine + G00020 <=> UDP + G00021 (R05991, EC 2.4.1.155). Catalysed by alpha-1,3(6)-mannosylglycoprotein beta-1,6-N-acetyl-glucosaminyltransferase: MGAT5 (135182188); mannosyl alpha-1,6-glycoprotein beta-1,6-N-acetyl-glucosaminyltransferase, isozyme B: MGAT5B (135179672).
6) (GlcNAc)6 (Man)3 (Asn)1 <=> (GlcNAc)7 (Man)3 (Asn)1. UDP-N-acetyl-D-glucosamine + G00021 <=> UDP + G00022 (R05992, EC 2.4.1.201). Catalysed by alpha-1,3-mannosylglycoprotein beta-1,4-N-acetylglucosaminyltransferase C: MGAT4C (135181633), 135191277.
7) From the product of step 2: (GlcNAc)4 (Man)3 (Asn)1 <=> Core fucose. GDP-L-fucose + G00015 <=> GDP + Core fucose (R05988, EC 2.4.1.68). Catalysed by glycoprotein 6-alpha-L-fucosyltransferase: FUT8 (135175969).
8) Core fucose <=> (Gal)2 (GlcNAc)4 (LFuc)1 (Man)3 (Asn)1. 2 UDP-D-galactose + Core fucose <=> 2 UDP + G00017 (R05989, EC 2.4.1.38). Catalysed by beta-1,4-galactosyltransferase 1: B4GALT1 (135173675); beta-1,4-galactosyltransferase 2: B4GALT2 (135177575); beta-1,4-galactosyltransferase 3: 135175339, B4GALT3 (135192563).
9) (Gal)2 (GlcNAc)4 (LFuc)1 (Man)3 (Asn)1 <=> DS 3. 2 CMP-N-acetylneuraminate + G00017 <=> 2 CMP + DS 3 (R05990, EC 2.4.3.1). Catalysed by beta-galactoside alpha-2,6-sialyltransferase (sialyltransferase 1): ST6GAL1 (135187056).

[Adenine ribonucleotide degradation, AMP => Urate (module M00958, complete in this genome)]
1) AMP <=> IMP. AMP + H2O <=> IMP + Ammonia (R00181, EC 3.5.4.6). Catalysed by AMP deaminase: AMPD3 (135186198), AMPD2 (135191516), AMPD1 (135191550).
2) IMP <=> Inosine. IMP + H2O <=> Inosine + Orthophosphate (R01126, EC 3.1.3.5). Catalysed by 5'-nucleotidase: NT5C2 (135175973), NT5C1B (135176928), NT5C (135179351), NT5M (135180813), 135185940, NT5C1A (135190817), 135192359; 5'-nucleotidase: NT5E (135189240).
3) From the substrate of step 1: AMP <=> Adenosine. AMP + H2O <=> Adenosine + Orthophosphate (R00183, EC 3.1.3.5). Catalysed by 5'-nucleotidase: NT5C2, NT5C1B, NT5C, NT5M, 135185940, NT5C1A, 135192359; 5'-nucleotidase: NT5E.
4) Adenosine <=> Inosine. Adenosine + H2O <=> Inosine + Ammonia (R01560, EC 3.5.4.4). Catalysed by adenosine deaminase: ADA (135188432); purine-nucleoside/S-methyl-5'-thioadenosine phosphorylase / adenosine deaminase: LACC1 (135173994); adenosine deaminase CECR1: ADA2 (135182028).
5) Inosine <=> Hypoxanthine. Inosine + Orthophosphate <=> Hypoxanthine + alpha-D-Ribose 1-phosphate (R01863, EC 2.4.2.1). Catalysed by purine-nucleoside phosphorylase: PNP (135184245); purine-nucleoside/S-methyl-5'-thioadenosine phosphorylase / adenosine deaminase: LACC1.
6) Hypoxanthine <=> Xanthine. Hypoxanthine + NAD+ + H2O <=> Xanthine + NADH + H+ (R01768, EC 1.17.1.4). Catalysed by xanthine dehydrogenase/oxidase: XDH (135186544). Alternatively: Hypoxanthine + Oxygen + H2O <=> Xanthine + Hydrogen peroxide (R01769, EC 1.17.3.2). Catalysed by xanthine dehydrogenase/oxidase: XDH.
7) Xanthine <=> Urate. Xanthine + NAD+ + H2O <=> Urate + NADH + H+ (R02103, EC 1.17.1.4). Catalysed by xanthine dehydrogenase/oxidase: XDH. Alternatively: Xanthine + H2O + Oxygen <=> Urate + Hydrogen peroxide (R02107, EC 1.17.3.2). Catalysed by xanthine dehydrogenase/oxidase: XDH.

[Deoxyribonucleotide biosynthesis, ADP/GDP/CDP/UDP => dATP/dGTP/dCTP/dUTP (module M00053, complete in this genome)]
1) ADP <=> dADP. dADP + Thioredoxin disulfide + H2O <=> Thioredoxin + ADP (R02017, EC 1.17.4.1). Catalysed by ribonucleoside-diphosphate reductase subunit M1: RRM1 (135175813); ribonucleoside-diphosphate reductase subunit M2: RRM2 (135177131), RRM2B (135181158).
2) dADP <=> dATP. ATP + dADP <=> ADP + dATP (R01137, EC 2.7.4.6). Catalysed by nucleoside-diphosphate kinase: 135180637; adenylate/nucleoside-diphosphate kinase: AK9 (135189521).
3) New starting compound: GDP <=> dGDP. dGDP + Thioredoxin disulfide + H2O <=> GDP + Thioredoxin (R02019, EC 1.17.4.1). Catalysed by ribonucleoside-diphosphate reductase subunit M1: RRM1; ribonucleoside-diphosphate reductase subunit M2: RRM2, RRM2B.
4) dGDP <=> dGTP. ATP + dGDP <=> ADP + dGTP (R01857, EC 2.7.4.6). Catalysed by nucleoside-diphosphate kinase: 135180637; adenylate/nucleoside-diphosphate kinase: AK9.
5) New starting compound: CDP <=> dCDP. dCDP + Thioredoxin disulfide + H2O <=> Thioredoxin + CDP (R02024, EC 1.17.4.1). Catalysed by ribonucleoside-diphosphate reductase subunit M1: RRM1; ribonucleoside-diphosphate reductase subunit M2: RRM2, RRM2B.
6) dCDP <=> dCTP. ATP + dCDP <=> ADP + dCTP (R02326, EC 2.7.4.6). Catalysed by nucleoside-diphosphate kinase: 135180637; adenylate/nucleoside-diphosphate kinase: AK9.
7) New starting compound: UDP <=> dUDP. dUDP + Thioredoxin disulfide + H2O <=> Thioredoxin + UDP (R02018, EC 1.17.4.1). Catalysed by ribonucleoside-diphosphate reductase subunit M1: RRM1; ribonucleoside-diphosphate reductase subunit M2: RRM2, RRM2B.
8) dUDP <=> dUTP. ATP + dUDP <=> ADP + dUTP (R02331, EC 2.7.4.6). Catalysed by nucleoside-diphosphate kinase: 135180637; adenylate/nucleoside-diphosphate kinase: AK9.

[Gluconeogenesis, oxaloacetate => fructose-6P (module M00003, complete in this genome)]
1) Oxaloacetate <=> Phosphoenolpyruvate. GTP + Oxaloacetate <=> GDP + Phosphoenolpyruvate + CO2 (R00431, EC 4.1.1.32). Catalysed by phosphoenolpyruvate carboxykinase (GTP): PCK1 (135188157). Alternatively: ITP + Oxaloacetate <=> IDP + Phosphoenolpyruvate + CO2 (R00726, EC 4.1.1.32). Catalysed by phosphoenolpyruvate carboxykinase (GTP): PCK1.
2) Phosphoenolpyruvate <=> 2-Phospho-D-glycerate. Reaction R00658 (ENO2, ENO1, ENO4), as in step 9 of module M00001.
3) 2-Phospho-D-glycerate <=> 3-Phospho-D-glycerate. Reaction R01518 (PGAM1, BPGM), as in step 8 of module M00001.
4) 3-Phospho-D-glycerate <=> 3-Phospho-D-glyceroyl phosphate. Reaction R01512 (PGK1), as in step 7 of module M00001.
5) 3-Phospho-D-glyceroyl phosphate <=> D-Glyceraldehyde 3-phosphate. Reaction R01061 (GAPDH), as in step 6 of module M00001.
6) D-Glyceraldehyde 3-phosphate <=> Glycerone phosphate. Reaction R01015 (TPI1), as in step 5 of module M00001.
7) Glycerone phosphate + D-Glyceraldehyde 3-phosphate <=> D-Fructose 1,6-bisphosphate. Reaction R01068 (135174015, ALDOC, ALDOB), as in step 4 of module M00001.
8) D-Fructose 1,6-bisphosphate <=> D-Fructose 6-phosphate. Reaction R00762.

[Heparan sulfate degradation (module M00078, complete in this genome)]
1) Heparan sulfate <=> (GlcA)2 (GlcN)1 (GlcNAc)1 (LIdoA)1 (S)4. Heparan sulfate + H2O <=> Heparan sulfate + G13034 (R07811, EC 3.2.1.166, 3.2.1.-). Catalysed by heparanase: HPSE (135179069); heparanase 2: HPSE2 (135176031).
2) (GlcA)2 (GlcN)1 (GlcNAc)1 (LIdoA)1 (S)4 <=> (GlcA)2 (GlcN)1 (GlcNAc)1 (LIdoA)1 (S)3. G13034 + H2O <=> G13035 + Sulfate (R07812, EC 3.1.6.13). Catalysed by iduronate 2-sulfatase: IDS (135184083).
3) (GlcA)2 (GlcN)1 (GlcNAc)1 (LIdoA)1 (S)3 <=> (GlcA)2 (GlcN)1 (GlcNAc)1 (S)3. G13035 + H2O <=> G13036 + L-Iduronic acid (R07813, EC 3.2.1.76). Catalysed by L-iduronidase: IDUA (135193248).
4) (GlcA)2 (GlcN)1 (GlcNAc)1 (S)3 <=> (GlcA)2 (GlcN)1 (GlcNAc)1 (S)2. G13036 + H2O <=> G13037 + Sulfate (R07814, EC 3.10.1.1). Catalysed by N-sulfoglucosamine sulfohydrolase: SGSH (135179226).
5) (GlcA)2 (GlcN)1 (GlcNAc)1 (S)2 <=> (GlcA)2 (GlcNAc)2 (S)2. Acetyl-CoA + G13037 <=> CoA + G13038 (R07815, EC 2.3.1.78). Catalysed by heparan-alpha-glucosaminide N-acetyltransferase: HGSNAT (135178052).
6) (GlcA)2 (GlcNAc)2 (S)2 <=> (GlcA)2 (GlcNAc)1 (S)2. G13038 + H2O <=> G13039 + N-Acetyl-D-glucosamine (R07816, EC 3.2.1.50). Catalysed by alpha-N-acetylglucosaminidase: NAGLU (135191733).
7) (GlcA)2 (GlcNAc)1 (S)2 <=> (GlcA)2 (GlcNAc)1 (S)1. Reaction R07817.
8) (GlcA)2 (GlcNAc)1 (S)1 <=> (GlcA)1 (GlcNAc)1 (S)1. G13040 + H2O <=> G09660 + D-Glucuronate (R07818, EC 3.2.1.31). Catalysed by beta-glucuronidase: GUSB (135187242).
9) (GlcA)1 (GlcNAc)1 (S)1 <=> (GlcA)1 (GlcNAc)1. G09660 + H2O <=> G02632 + Sulfate (R07819, EC 3.1.6.14). Catalysed by N-acetylglucosamine-6-sulfatase: GNS (135174642).

[beta-Oxidation, peroxisome, VLCFA (module M00861, complete in this genome)]
1) (6Z,9Z,12Z,15Z,18Z,21Z)-Tetracosahexaenoyl-CoA => (2E,6Z,9Z,12Z,15Z,18Z,21Z)-Tetracosaheptaenoyl-CoA. (6Z,9Z,12Z,15Z,18Z,21Z)-Tetracosahexaenoyl-CoA + Oxygen <=> (2E,6Z,9Z,12Z,15Z,18Z,21Z)-Tetracosaheptaenoyl-CoA + Hydrogen peroxide (R07934, EC 1.3.3.6). Catalysed by acyl-CoA oxidase: ACOX1, ACOX3.
2) (2E,6Z,9Z,12Z,15Z,18Z,21Z)-Tetracosaheptaenoyl-CoA => (3R,6Z,9Z,12Z,15Z,18Z,21Z)-3-Hydroxytetracosahexaenoyl-CoA. (3R,6Z,9Z,12Z,15Z,18Z,21Z)-3-Hydroxytetracosahexaenoyl-CoA <=> (2E,6Z,9Z,12Z,15Z,18Z,21Z)-Tetracosaheptaenoyl-CoA + H2O (R07935, EC 4.2.1.119). Catalysed by (3R)-3-hydroxyacyl-CoA dehydrogenase / 3a,7a,12a-trihydroxy-5b-cholest-24-enoyl-CoA hydratase / enoyl-CoA hydratase 2: HSD17B4 (135173263).
3) (3R,6Z,9Z,12Z,15Z,18Z,21Z)-3-Hydroxytetracosahexaenoyl-CoA => (6Z,9Z,12Z,15Z,18Z,21Z)-3-Oxotetracosahexaenoyl-CoA. (3R,6Z,9Z,12Z,15Z,18Z,21Z)-3-Hydroxytetracosahexaenoyl-CoA + NAD+ <=> (6Z,9Z,12Z,15Z,18Z,21Z)-3-Oxotetracosahexaenoyl-CoA + NADH + H+ (R07936, EC 1.1.1.-). Catalysed by (3R)-3-hydroxyacyl-CoA dehydrogenase / 3a,7a,12a-trihydroxy-5b-cholest-24-enoyl-CoA hydratase / enoyl-CoA hydratase 2: HSD17B4.
4) (6Z,9Z,12Z,15Z,18Z,21Z)-3-Oxotetracosahexaenoyl-CoA => (4Z,7Z,10Z,13Z,16Z,19Z)-Docosahexaenoyl-CoA. (4Z,7Z,10Z,13Z,16Z,19Z)-Docosahexaenoyl-CoA + Acetyl-CoA <=> CoA + (6Z,9Z,12Z,15Z,18Z,21Z)-3-Oxotetracosahexaenoyl-CoA (R07937, EC 2.3.1.16, 2.3.1.176). Catalysed by acetyl-CoA acyltransferase 1: ACAA1; sterol carrier protein 2: SCP2 (135177443).
5) New starting compound: (6Z,9Z,12Z,15Z,18Z)-Tetracosapentaenoyl-CoA => (2E,6Z,9Z,12Z,15Z,18Z)-Tetracosahexaenoyl-CoA. (6Z,9Z,12Z,15Z,18Z)-Tetracosapentaenoyl-CoA + Oxygen <=> (2E,6Z,9Z,12Z,15Z,18Z)-Tetracosahexaenoyl-CoA + Hydrogen peroxide (R07950, EC 1.3.3.6). Catalysed by acyl-CoA oxidase: ACOX1, ACOX3.
6) (2E,6Z,9Z,12Z,15Z,18Z)-Tetracosahexaenoyl-CoA => (3R,6Z,9Z,12Z,15Z,18Z)-3-Hydroxytetracosapentaenoyl-CoA. (3R,6Z,9Z,12Z,15Z,18Z)-3-Hydroxytetracosapentaenoyl-CoA <=> (2E,6Z,9Z,12Z,15Z,18Z)-Tetracosahexaenoyl-CoA + H2O (R07951, EC 4.2.1.119). Catalysed by (3R)-3-hydroxyacyl-CoA dehydrogenase / 3a,7a,12a-trihydroxy-5b-cholest-24-enoyl-CoA hydratase / enoyl-CoA hydratase 2: HSD17B4.
7) (3R,6Z,9Z,12Z,15Z,18Z)-3-Hydroxytetracosapentaenoyl-CoA => (6Z,9Z,12Z,15Z,18Z)-3-Oxotetracosapentaenoyl-CoA. (3R,6Z,9Z,12Z,15Z,18Z)-3-Hydroxytetracosapentaenoyl-CoA + NAD+ <=> (6Z,9Z,12Z,15Z,18Z)-3-Oxotetracosapentaenoyl-CoA + NADH + H+ (R07952, EC 1.1.1.-). Catalysed by (3R)-3-hydroxyacyl-CoA dehydrogenase / 3a,7a,12a-trihydroxy-5b-cholest-24-enoyl-CoA hydratase / enoyl-CoA hydratase 2: HSD17B4.
8) (6Z,9Z,12Z,15Z,18Z)-3-Oxotetracosapentaenoyl-CoA => (4Z,7Z,10Z,13Z,16Z)-Docosapentaenoyl-CoA. (4Z,7Z,10Z,13Z,16Z)-Docosapentaenoyl-CoA + Acetyl-CoA <=> CoA + (6Z,9Z,12Z,15Z,18Z)-3-Oxotetracosapentaenoyl-CoA (R07953, EC 2.3.1.16, 2.3.1.176). Catalysed by acetyl-CoA acyltransferase 1: ACAA1; sterol carrier protein 2: SCP2.

[Heme biosynthesis, animals and fungi, glycine => heme (module M00868, complete in this genome)]
1) Glycine <=> 5-Aminolevulinate. Succinyl-CoA + Glycine <=> 5-Aminolevulinate + CoA + CO2 (R00830, EC 2.3.1.37). Catalysed by 5-aminolevulinate synthase: ALAS1 (135182460).
2) 5-Aminolevulinate <=> Porphobilinogen. 2 5-Aminolevulinate <=> Porphobilinogen + 2 H2O (R00036, EC 4.2.1.24). Catalysed by porphobilinogen synthase: ALAD (135190033).
3) Porphobilinogen <=> Hydroxymethylbilane. 4 Porphobilinogen + H2O <=> Hydroxymethylbilane + 4 Ammonia (R00084, EC 2.5.1.61). Catalysed by hydroxymethylbilane synthase: HMBS (135191047).
4) Hydroxymethylbilane <=> Uroporphyrinogen III. Hydroxymethylbilane <=> Uroporphyrinogen III + H2O (R03165, EC 4.2.1.75). Catalysed by uroporphyrinogen-III synthase: UROS (135176314).
5) Uroporphyrinogen III <=> Coproporphyrinogen III. Uroporphyrinogen III <=> Coproporphyrinogen III + 4 CO2 (R03197, EC 4.1.1.37). Catalysed by uroporphyrinogen decarboxylase: UROD (135177553).
6) Coproporphyrinogen III <=> Protoporphyrinogen IX. Coproporphyrinogen III + Oxygen <=> Protoporphyrinogen IX + 2 CO2 + 2 H2O (R03220, EC 1.3.3.3). Catalysed by coproporphyrinogen III oxidase: CPOX (135175291).
7) Protoporphyrinogen IX <=> Protoporphyrin. Protoporphyrinogen IX + 3 Oxygen <=> Protoporphyrin + 3 Hydrogen peroxide (R03222, EC 1.3.3.4). Catalysed by protoporphyrinogen/coproporphyrinogen III oxidase: PPOX (135192562).
8) Protoporphyrin <=> Heme. Protoporphyrin + Fe2+ <=> Heme + 2 H+ (R00310, EC 4.98.1.1). Catalysed by protoporphyrin/coproporphyrin ferrochelatase: FECH (135174511).

[beta-Oxidation, peroxisome, tri/dihydroxycholestanoyl-CoA => choloyl/chenodeoxycholoyl-CoA (module M00862, complete in this genome)]
1) (25S)-3alpha,7alpha,12alpha-Trihydroxy-5beta-cholestan-26-oyl-CoA <=> (24E)-3alpha,7alpha,12alpha-Trihydroxy-5beta-cholest-24-enoyl-CoA. (25S)-3alpha,7alpha,12alpha-Trihydroxy-5beta-cholestan-26-oyl-CoA + Acceptor <=> (24E)-3alpha,7alpha,12alpha-Trihydroxy-5beta-cholest-24-enoyl-CoA + Reduced acceptor (R08735, EC 1.17.99.3). Catalysed by 3alpha,7alpha,12alpha-trihydroxy-5beta-cholestanoyl-CoA 24-hydroxylase: ACOX2 (135182626).
2) (24E)-3alpha,7alpha,12alpha-Trihydroxy-5beta-cholest-24-enoyl-CoA <=> (24R,25R)-3alpha,7alpha,12alpha,24-Tetrahydroxy-5beta-cholestanoyl-CoA. (24R,25R)-3alpha,7alpha,12alpha,24-Tetrahydroxy-5beta-cholestanoyl-CoA <=> (24E)-3alpha,7alpha,12alpha-Trihydroxy-5beta-cholest-24-enoyl-CoA + H2O (R04813, EC 4.2.1.107). Catalysed by (3R)-3-hydroxyacyl-CoA dehydrogenase / 3a,7a,12a-trihydroxy-5b-cholest-24-enoyl-CoA hydratase / enoyl-CoA hydratase 2: HSD17B4.
3) (24R,25R)-3alpha,7alpha,12alpha,24-Tetrahydroxy-5beta-cholestanoyl-CoA <=> 3alpha,7alpha,12alpha-Trihydroxy-5beta-24-oxocholestanoyl-CoA. (24R,25R)-3alpha,7alpha,12alpha,24-Tetrahydroxy-5beta-cholestanoyl-CoA + NAD+ <=> 3alpha,7alpha,12alpha-Trihydroxy-5beta-24-oxocholestanoyl-CoA + NADH + H+ (R04812, EC 1.1.1.-). Catalysed by (3R)-3-hydroxyacyl-CoA dehydrogenase / 3a,7a,12a-trihydroxy-5b-cholest-24-enoyl-CoA hydratase / enoyl-CoA hydratase 2: HSD17B4.
4) 3alpha,7alpha,12alpha-Trihydroxy-5beta-24-oxocholestanoyl-CoA <=> Choloyl-CoA. Propanoyl-CoA + Choloyl-CoA <=> CoA + 3alpha,7alpha,12alpha-Trihydroxy-5beta-24-oxocholestanoyl-CoA (R03719, EC 2.3.1.176). Catalysed by sterol carrier protein 2: SCP2.
5) New starting compound: (25S)-3alpha,7alpha-Dihydroxy-5beta-cholestanoyl-CoA <=> (24E)-3alpha,7alpha-Dihydroxy-5beta-cholest-24-enoyl-CoA. (25S)-3alpha,7alpha-Dihydroxy-5beta-cholestanoyl-CoA + Acceptor <=> (24E)-3alpha,7alpha-Dihydroxy-5beta-cholest-24-enoyl-CoA + Reduced acceptor (R08740, EC 1.17.99.3). Catalysed by 3alpha,7alpha,12alpha-trihydroxy-5beta-cholestanoyl-CoA 24-hydroxylase: ACOX2.
6) (24E)-3alpha,7alpha-Dihydroxy-5beta-cholest-24-enoyl-CoA <=> (24R,25R)-3alpha,7alpha,24-Trihydroxy-5beta-cholestanoyl-CoA. (24E)-3alpha,7alpha-Dihydroxy-5beta-cholest-24-enoyl-CoA + H2O <=> (24R,25R)-3alpha,7alpha,24-Trihydroxy-5beta-cholestanoyl-CoA (R04809, EC 4.2.1.107). Catalysed by (3R)-3-hydroxyacyl-CoA dehydrogenase / 3a,7a,12a-trihydroxy-5b-cholest-24-enoyl-CoA hydratase / enoyl-CoA hydratase 2: HSD17B4.
7) (24R,25R)-3alpha,7alpha,24-Trihydroxy-5beta-cholestanoyl-CoA <=> 3alpha,7alpha-Dihydroxy-5beta-24-oxocholestanoyl-CoA. (24R,25R)-3alpha,7alpha,24-Trihydroxy-5beta-cholestanoyl-CoA + NAD+ <=> 3alpha,7alpha-Dihydroxy-5beta-24-oxocholestanoyl-CoA + NADH + H+ (R04810, EC 1.1.1.-). Catalysed by (3R)-3-hydroxyacyl-CoA dehydrogenase / 3a,7a,12a-trihydroxy-5b-cholest-24-enoyl-CoA hydratase / enoyl-CoA hydratase 2: HSD17B4.
8) 3alpha,7alpha-Dihydroxy-5beta-24-oxocholestanoyl-CoA <=> Chenodeoxycholoyl-CoA. Propanoyl-CoA + Chenodeoxycholoyl-CoA <=> CoA + 3alpha,7alpha-Dihydroxy-5beta-24-oxocholestanoyl-CoA (R04811, EC 2.3.1.176). Catalysed by sterol carrier protein 2: SCP2.

[Ubiquinone biosynthesis, eukaryotes, 4-hydroxybenzoate + polyprenyl-PP => ubiquinone (module M00128, complete in this genome)]
1) 4-Hydroxybenzoate + all-trans-Polyprenyl diphosphate <=> 4-Hydroxy-3-polyprenylbenzoate. all-trans-Polyprenyl diphosphate + 4-Hydroxybenzoate <=> 4-Hydroxy-3-polyprenylbenzoate + Diphosphate (R05000, EC 2.5.1.39). Catalysed by 4-hydroxybenzoate polyprenyltransferase: COQ2 (135179070).
2) 4-Hydroxy-3-polyprenylbenzoate <=> 3,4-Dihydroxy-5-polyprenylbenzoate. 4-Hydroxy-3-polyprenylbenzoate + 2 Reduced [2Fe-2S] ferredoxin + Oxygen + 2 H+ <=> 3,4-Dihydroxy-5-polyprenylbenzoate + 2 Oxidized [2Fe-2S] ferredoxin + H2O (R08770, EC 1.14.15.45). Catalysed by 4-hydroxy-3-polyprenylbenzoate 5-hydroxylase / 2-methoxy-6-polyprenylphenol 4-hydroxylase: COQ6 (135178483).
3) 3,4-Dihydroxy-5-polyprenylbenzoate <=> 3-Methoxy-4-hydroxy-5-polyprenylbenzoate. 3,4-Dihydroxy-5-polyprenylbenzoate + S-Adenosyl-L-methionine <=> 3-Methoxy-4-hydroxy-5-polyprenylbenzoate + S-Adenosyl-L-homocysteine (R08771, EC 2.1.1.114). Catalysed by polyprenyldihydroxybenzoate methyltransferase / 3-demethylubiquinol 3-O-methyltransferase: COQ3 (135189596).
4) 3-Methoxy-4-hydroxy-5-polyprenylbenzoate <=> 2-Polyprenyl-6-methoxyphenol. 3-Methoxy-4-hydroxy-5-polyprenylbenzoate <=> 2-Polyprenyl-6-methoxyphenol + CO2 (R08772, EC 4.1.1.130). Catalysed by 4-hydroxy-3-methoxy-5-polyprenylbenzoate decarboxylase: COQ4 (135190242).
5) 2-Polyprenyl-6-methoxyphenol <=> 2-Methoxy-6-all-trans-polyprenyl-1,4-benzoquinol. 2-Polyprenyl-6-methoxyphenol + 2 Reduced [2Fe-2S] ferredoxin + Oxygen + 2 H+ <=> 2-Methoxy-6-all-trans-polyprenyl-1,4-benzoquinol + 2 Oxidized [2Fe-2S] ferredoxin + H2O (R13426, EC 1.14.15.46). Catalysed by 4-hydroxy-3-polyprenylbenzoate 5-hydroxylase / 2-methoxy-6-polyprenylphenol 4-hydroxylase: COQ6.
6) 2-Methoxy-6-all-trans-polyprenyl-1,4-benzoquinol <=> 5-Methoxy-2-methyl-3-(all-trans-polyprenyl)benzene-1,4-diol. S-Adenosyl-L-methionine + 2-Methoxy-6-all-trans-polyprenyl-1,4-benzoquinol <=> S-Adenosyl-L-homocysteine + 5-Methoxy-2-methyl-3-(all-trans-polyprenyl)benzene-1,4-diol (R09737, EC 2.1.1.201). Catalysed by 2-methoxy-6-polyprenyl-1,4-benzoquinol methylase: COQ5 (135189019).
7) 5-Methoxy-2-methyl-3-(all-trans-polyprenyl)benzene-1,4-diol => 2-Polyprenyl-3-methyl-6-methoxy-1,4-benzoquinone. Reaction R13456.
8) 2-Polyprenyl-3-methyl-6-methoxy-1,4-benzoquinone <=> 2-Polyprenyl-3-methyl-5-hydroxy-6-methoxy-1,4-benzoquinone. 2-Polyprenyl-3-methyl-6-methoxy-1,4-benzoquinone + NADH + Oxygen <=> 2-Polyprenyl-3-methyl-5-hydroxy-6-methoxy-1,4-benzoquinone + NAD+ + H2O (R13408, EC 1.14.13.253). Catalysed by 3-demethoxyubiquinone 3-hydroxylase (NADH): COQ7 (135180960).
9) 2-Polyprenyl-3-methyl-5-hydroxy-6-methoxy-1,4-benzoquinone <=> Ubiquinone. 2-Polyprenyl-3-methyl-5-hydroxy-6-methoxy-1,4-benzoquinone + S-Adenosyl-L-methionine <=> Ubiquinone + S-Adenosyl-L-homocysteine (R08781, EC 2.1.1.64). Catalysed by polyprenyldihydroxybenzoate methyltransferase / 3-demethylubiquinol 3-O-methyltransferase: COQ3.

[Tryptophan metabolism, tryptophan => kynurenine => 2-aminomuconate (module M00038, complete in this genome)]
1) L-Tryptophan <=> L-Formylkynurenine. L-Tryptophan + Oxygen <=> L-Formylkynurenine (R00678, EC 1.13.11.11, 1.13.11.52). Catalysed by tryptophan 2,3-dioxygenase: TDO2 (135178124); indoleamine 2,3-dioxygenase: IDO2 (135192385).
2) L-Formylkynurenine <=> L-Kynurenine. L-Formylkynurenine + H2O <=> Formate + L-Kynurenine (R01959, EC 3.5.1.9). Catalysed by arylformamidase: AFMID (135179241).
3) L-Kynurenine <=> 3-Hydroxy-L-kynurenine. L-Kynurenine + Oxygen + NADPH + H+ <=> 3-Hydroxy-L-kynurenine + NADP+ + H2O (R01960, EC 1.14.13.9). Catalysed by kynurenine 3-monooxygenase: KMO (135187394).
4) 3-Hydroxy-L-kynurenine <=> 3-Hydroxyanthranilate. 3-Hydroxy-L-kynurenine + H2O <=> 3-Hydroxyanthranilate + L-Alanine (R02668, EC 3.7.1.3). Catalysed by kynureninase: KYNU (135187486).
5) 3-Hydroxyanthranilate <=> 2-Amino-3-carboxymuconate semialdehyde. 3-Hydroxyanthranilate + Oxygen <=> 2-Amino-3-carboxymuconate semialdehyde (R02665, EC 1.13.11.6). Catalysed by 3-hydroxyanthranilate 3,4-dioxygenase: HAAO (135189131).
6) 2-Amino-3-carboxymuconate semialdehyde <=> 2-Aminomuconate semialdehyde. 2-Amino-3-carboxymuconate semialdehyde <=> 2-Aminomuconate semialdehyde + CO2 (R04323, EC 4.1.1.45). Catalysed by aminocarboxymuconate-semialdehyde decarboxylase: ACMSD (135182125).
7) 2-Aminomuconate semialdehyde <=> 2-Aminomuconate. 2-Aminomuconate semialdehyde + NAD+ + H2O <=> 2-Aminomuconate + H+ + NADH (R03889, EC 1.2.1.32). Catalysed by aminomuconate-semialdehyde dehydrogenase: ALDH8A1 (135189164).

[Glucuronate pathway (uronate pathway) (module M00014, complete in this genome)]
1) UDP-glucose <=> UDP-glucuronate. UDP-glucose + H2O + 2 NAD+ <=> UDP-glucuronate + 2 NADH + 2 H+ (R00286, EC 1.1.1.22). Catalysed by UDPglucose 6-dehydrogenase: UGDH (135178314).
2) UDP-glucuronate <=> beta-D-Glucuronoside. Reaction R01383.
3) beta-D-Glucuronoside <=> D-Glucuronate. H2O + beta-D-Glucuronoside <=> D-Glucuronate + Alcohol (R01478, EC 3.2.1.31). Catalysed by beta-glucuronidase: GUSB; klotho: KL (135188486).
4) D-Glucuronate <=> L-Gulonate. L-Gulonate + NADP+ <=> D-Glucuronate + NADPH + H+ (R01481, EC 1.1.1.2). Catalysed by alcohol dehydrogenase (NADP+): AKR1A1 (135177540).
5) L-Gulonate <=> 3-Dehydro-L-gulonate. L-Gulonate + NAD+ <=> 3-Dehydro-L-gulonate + NADH + H+ (R02640, EC 1.1.1.45). Catalysed by L-gulonate 3-dehydrogenase: CRYL1 (135190323).
6) 3-Dehydro-L-gulonate <=> L-Xylulose. Reaction R01905.
7) L-Xylulose <=> Xylitol. Xylitol + NADP+ <=> L-Xylulose + NADPH + H+ (R01904, EC 1.1.1.10). Catalysed by L-xylulose reductase: DCXR (135179263).
8) Xylitol <=> D-Xylulose. Xylitol + NAD+ <=> D-Xylulose + NADH + H+ (R01896, EC 1.1.1.14). Catalysed by L-iditol 2-dehydrogenase: SORD (135182755).
9) D-Xylulose <=> D-Xylulose 5-phosphate. ATP + D-Xylulose <=> ADP + D-Xylulose 5-phosphate (R01639, EC 2.7.1.17). Catalysed by xylulokinase: XYLB (135185754).

[C5 isoprenoid biosynthesis, mevalonate pathway (module M00095, complete in this genome)]
1) Acetyl-CoA <=> Acetoacetyl-CoA. Reaction R00238 (ACAT2, ACAT1, ACAA2, HADHB, ACAA1), as in step 28 of module M00087.
2) Acetoacetyl-CoA + Acetyl-CoA <=> (S)-3-Hydroxy-3-methylglutaryl-CoA. (S)-3-Hydroxy-3-methylglutaryl-CoA + CoA <=> Acetyl-CoA + H2O + Acetoacetyl-CoA (R01978, EC 2.3.3.10). Catalysed by hydroxymethylglutaryl-CoA synthase: HMGCS2 (135177854), HMGCS1 (135193156).
3) (S)-3-Hydroxy-3-methylglutaryl-CoA <=> (R)-Mevalonate. (R)-Mevalonate + CoA + 2 NADP+ <=> (S)-3-Hydroxy-3-methylglutaryl-CoA + 2 NADPH + 2 H+ (R02082, EC 1.1.1.34). Catalysed by hydroxymethylglutaryl-CoA reductase (NADPH): HMGCR (135193269).
4) (R)-Mevalonate <=> (R)-5-Phosphomevalonate. ATP + (R)-Mevalonate <=> ADP + (R)-5-Phosphomevalonate (R02245, EC 2.7.1.36). Catalysed by mevalonate kinase: MVK (135188777).
5) (R)-5-Phosphomevalonate <=> (R)-5-Diphosphomevalonate. ATP + (R)-5-Phosphomevalonate <=> ADP + (R)-5-Diphosphomevalonate (R03245, EC 2.7.4.2). Catalysed by phosphomevalonate kinase: PMVK (135192771).
6) (R)-5-Diphosphomevalonate <=> Isopentenyl diphosphate. ATP + (R)-5-Diphosphomevalonate <=> ADP + Orthophosphate + Isopentenyl diphosphate + CO2 (R01121, EC 4.1.1.33). Catalysed by diphosphomevalonate decarboxylase: MVD (135184396).
7) Isopentenyl diphosphate <=> Dimethylallyl diphosphate (R01123, EC 5.3.3.2). Catalysed by isopentenyl-diphosphate Delta-isomerase: IDI1 (135185648).

[Steroid hormone biosynthesis, cholesterol => pregnenolone => progesterone (module M00107, complete in this genome)]
1) Cholesterol <=> 20alpha-Hydroxycholesterol. Cholesterol + Oxygen + 2 H+ + 2 Reduced adrenal ferredoxin <=> 20alpha-Hydroxycholesterol + H2O + 2 Oxidized adrenal ferredoxin (R01454, EC 1.14.15.6). Catalysed by cholesterol monooxygenase (side-chain-cleaving): 135182801.
2) 20alpha-Hydroxycholesterol <=> 20alpha,22beta-Dihydroxycholesterol. 20alpha-Hydroxycholesterol + Oxygen + 2 Reduced adrenal ferredoxin + 2 H+ <=> 20alpha,22beta-Dihydroxycholesterol + H2O + 2 Oxidized adrenal ferredoxin (R04854, EC 1.14.15.6). Catalysed by cholesterol monooxygenase (side-chain-cleaving): 135182801.
3) From the substrate of step 1: Cholesterol <=> 22(R)-Hydroxycholesterol. Cholesterol + Oxygen + 2 Reduced adrenal ferredoxin + 2 H+ <=> 22(R)-Hydroxycholesterol + H2O + 2 Oxidized adrenal ferredoxin (R02723, EC 1.14.15.6). Catalysed by cholesterol monooxygenase (side-chain-cleaving): 135182801.
4) 22(R)-Hydroxycholesterol <=> 20alpha,22beta-Dihydroxycholesterol. 22(R)-Hydroxycholesterol + Oxygen + 2 Reduced adrenal ferredoxin + 2 H+ <=> 20alpha,22beta-Dihydroxycholesterol + H2O + 2 Oxidized adrenal ferredoxin (R04855, EC 1.14.15.6). Catalysed by cholesterol monooxygenase (side-chain-cleaving): 135182801.
